One subsystem of Gut microbiome atlas model msp_0654, a genome-scale metabolic model of Firmicutes bacterium CAG:103 (metagenomic species pangenome msp_0654): 3 reactions.
The model file names no subsystems; reactions are grouped by the subsystem or pathway that their identifiers have in BiGG, VMH, KEGG or MetaCyc, so a group may be only a fragment of its pathway.

1. rxn03798, EC 2.8.3.1
   Acetate + Lactoyl-CoA ⇌ Acetyl-CoA + L-Lactate  (cytosol)

2. AMID5, EC 3.5.1.4
   H2O + Acrylamide → NH3 + Acrylate  (cytosol)

3. phenylacetonitrile aminohydrolase, EC 3.5.5.1
   NH3 + PACT → 2 H2O + H+ + Benzyl cyanide  (cytosol)

Subsystem: Styrene degradation